modelPP_galactosidase (edkerk/pcSecYeastSpecies): Reactions with no subsystem (part 13 of 115)
Organism: Komagataella phaffii GS115
18090 reactions and 849 genes.

2316. PAS_chr4_0153_GPI_GPI transfer using sugar and lipid dispatched from misfolded GPI protein_GPIR_complex
   6-O-2-O-alpha-D-mannosyl-(1-2)-{alpha-D-mannosyl-2-O-((2-aminoethyl)phosphoryl)-(1-2)-alpha-D-mannosyl-(1-6)-2-O-((2-aminoethyl)phosphoryl)-alpha-D-mannosyl-(1-4)-alpha-D-glucosaminyl}-O-inositol-P-ceramide C (C26) + PAS_chr4_0153 => H2O + PAS_chr4_0153_GPI_G6  (endoplasmic reticulum)

2317. PAS_chr4_0153_GPI_G6_ERNG_NG_OSTC_complex ER N-glycosylation
   5 (Glc)3(GlcNAc)2(Man)9(PP-Dol)1 + PAS_chr4_0153_GPI_G6 => 5 Dolichyl phosphate + PAS_chr4_0153_GPI_G6_G3M9  (endoplasmic reticulum)

2318. PAS_chr4_0153_GPI_G6_ERNG_FLI_NG_Cwh41p_complex ER Glycan trimming I
   5 H2O + PAS_chr4_0153_GPI_G6_G3M9 => 5 D-Glucose + PAS_chr4_0153_GPI_G6_G2M9  (endoplasmic reticulum)

2319. PAS_chr4_0153_GPI_G6_ERNG_FLII_NG_Rot2p_complex ER Glycan trimming II
   5 H2O + PAS_chr4_0153_GPI_G6_G2M9 => 5 D-Glucose + PAS_chr4_0153_GPI_G6_G1M9  (endoplasmic reticulum)

2320. PAS_chr4_0153_GPI_G6_ERNG_FLIII_NG_Rot2p_complex ER Glycan trimming III
   5 H2O + PAS_chr4_0153_GPI_G6_G1M9 => 5 D-Glucose + PAS_chr4_0153_GPI_G6_M9  (endoplasmic reticulum)

2321. PAS_chr4_0153_GPI_G6_ERNG_FLIV_NG_Mns1p_complex ER demanosylation I
   5 H2O + PAS_chr4_0153_GPI_G6_M9 => 5 D-Mannose + PAS_chr4_0153_GPI_G6_M8  (endoplasmic reticulum)

2322. PAS_chr4_0153_GPI_G6_M8_COPII_GPI_ERGL1C_sec_Sec12p_Sar1p_Sec23p_Sec24p_Emp24p_Erp1p_Erp2p_Erv25p_Bos1p_Bet1p_complex Pre budding complex forming for GPI-anchored proteins
   H2O + GTP + PAS_chr4_0153_GPI_G6_M8 => Phosphate + H+ + GDP + PAS_chr4_0153_GPI_G6_M8_GPI_G1_COP  (endoplasmic reticulum)

2323. PAS_chr4_0153_GPI_G6_M8_COPII_GPI_ERGL1C_sec_Sec12p_Sar1p_Shl23p_Lst1p_Emp24p_Erp1p_Erp2p_Erv25p_Bos1p_Bet1p_complex Pre budding complex forming for GPI-anchored proteins
   H2O + GTP + PAS_chr4_0153_GPI_G6_M8 => Phosphate + H+ + GDP + PAS_chr4_0153_GPI_G6_M8_GPI_G1_COP  (endoplasmic reticulum)

2324. PAS chr4 0153 GPI G6 M9 ERAD misfold sec Kar2p complex
   16 ATP + 16 H2O + PAS_chr4_0153_GPI_G6_M9 => 16 ADP + 16 Phosphate + 16 H+ + PAS_chr4_0153_GPI_G6_M9_misf  (endoplasmic reticulum)

2325. PAS chr4 0153 GPI G6 M9 ERAD2B
   PAS_chr4_0153_GPI_G6_M9_misf => PAS_chr4_0153_GPI_G6_M9_misf_G1  (endoplasmic reticulum)

2326. PAS_chr4_0153_GPI_G6_M9_ER demanosylation_s_ERAD3A_sec_Mns1p_complex
   5 H2O + PAS_chr4_0153_GPI_G6_M9_misf_G1 => 5 D-Mannose + PAS_chr4_0153_GPI_G6_M9_misf_G2  (endoplasmic reticulum)

2327. PAS_chr4_0153_GPI_G6_M9_ERNG_FL_NG_Htm1p_Pdi1P complex ER demanosylation
   5 H2O + PAS_chr4_0153_GPI_G6_M9_misf_G2 => 5 D-Mannose + PAS_chr4_0153_GPI_G6_M9_misf_G3  (endoplasmic reticulum)

2328. PAS chr4 0153 GPI G6 M9 GPImisfoldII
   H2O + PAS_chr4_0153_GPI_G6_M9_misf_G3 => 6-O-2-O-alpha-D-mannosyl-(1-2)-{alpha-D-mannosyl-2-O-((2-aminoethyl)phosphoryl)-(1-2)-alpha-D-mannosyl-(1-6)-2-O-((2-aminoethyl)phosphoryl)-alpha-D-mannosyl-(1-4)-alpha-D-glucosaminyl}-O-inositol-P-ceramide C (C26) + PAS_chr4_0153_GPI_G6_M9_misf_G4  (endoplasmic reticulum)

2329. PAS_chr4_0610_GPI_GPI transfer using sugar and lipid dispatched from misfolded GPI protein_GPIR_complex
   6-O-2-O-alpha-D-mannosyl-(1-2)-{alpha-D-mannosyl-2-O-((2-aminoethyl)phosphoryl)-(1-2)-alpha-D-mannosyl-(1-6)-2-O-((2-aminoethyl)phosphoryl)-alpha-D-mannosyl-(1-4)-alpha-D-glucosaminyl}-O-inositol-P-ceramide C (C26) + PAS_chr4_0610 => H2O + PAS_chr4_0610_GPI_G6  (endoplasmic reticulum)

2330. PAS chr4 0610 GPI G6 ERAD misfold sec Kar2p complex
   8 ATP + 8 H2O + PAS_chr4_0610_GPI_G6 => 8 ADP + 8 Phosphate + 8 H+ + PAS_chr4_0610_GPI_G6_misf  (endoplasmic reticulum)

2331. PAS chr4 0610 GPI G6 ERAD2B
   PAS_chr4_0610_GPI_G6_misf => PAS_chr4_0610_GPI_G6_misf_G1  (endoplasmic reticulum)

2332. PAS_chr4_0610_GPI_G6_ER no real function3
   PAS_chr4_0610_GPI_G6_misf_G1 => PAS_chr4_0610_GPI_G6_misf_G2  (endoplasmic reticulum)

2333. PAS_chr4_0610_GPI_G6_ER no real function4
   PAS_chr4_0610_GPI_G6_misf_G2 => PAS_chr4_0610_GPI_G6_misf_G3  (endoplasmic reticulum)

2334. PAS chr4 0610 GPI G6 GPImisfoldII
   H2O + PAS_chr4_0610_GPI_G6_misf_G3 => 6-O-2-O-alpha-D-mannosyl-(1-2)-{alpha-D-mannosyl-2-O-((2-aminoethyl)phosphoryl)-(1-2)-alpha-D-mannosyl-(1-6)-2-O-((2-aminoethyl)phosphoryl)-alpha-D-mannosyl-(1-4)-alpha-D-glucosaminyl}-O-inositol-P-ceramide C (C26) + PAS_chr4_0610_GPI_G6_misf_G4  (endoplasmic reticulum)

2335. PAS_chr4_0953_GPI_GPI transfer using sugar and lipid dispatched from misfolded GPI protein_GPIR_complex
   6-O-2-O-alpha-D-mannosyl-(1-2)-{alpha-D-mannosyl-2-O-((2-aminoethyl)phosphoryl)-(1-2)-alpha-D-mannosyl-(1-6)-2-O-((2-aminoethyl)phosphoryl)-alpha-D-mannosyl-(1-4)-alpha-D-glucosaminyl}-O-inositol-P-ceramide C (C26) + PAS_chr4_0953 => H2O + PAS_chr4_0953_GPI_G6  (endoplasmic reticulum)

2336. PAS chr4 0953 GPI G6 ERAD misfold sec Kar2p complex
   3 ATP + 3 H2O + PAS_chr4_0953_GPI_G6 => 3 ADP + 3 Phosphate + 3 H+ + PAS_chr4_0953_GPI_G6_misf  (endoplasmic reticulum)

2337. PAS chr4 0953 GPI G6 ERAD2B
   PAS_chr4_0953_GPI_G6_misf => PAS_chr4_0953_GPI_G6_misf_G1  (endoplasmic reticulum)

2338. PAS_chr4_0953_GPI_G6_ER no real function3
   PAS_chr4_0953_GPI_G6_misf_G1 => PAS_chr4_0953_GPI_G6_misf_G2  (endoplasmic reticulum)

2339. PAS_chr4_0953_GPI_G6_ER no real function4
   PAS_chr4_0953_GPI_G6_misf_G2 => PAS_chr4_0953_GPI_G6_misf_G3  (endoplasmic reticulum)

2340. PAS chr4 0953 GPI G6 GPImisfoldII
   H2O + PAS_chr4_0953_GPI_G6_misf_G3 => 6-O-2-O-alpha-D-mannosyl-(1-2)-{alpha-D-mannosyl-2-O-((2-aminoethyl)phosphoryl)-(1-2)-alpha-D-mannosyl-(1-6)-2-O-((2-aminoethyl)phosphoryl)-alpha-D-mannosyl-(1-4)-alpha-D-glucosaminyl}-O-inositol-P-ceramide C (C26) + PAS_chr4_0953_GPI_G6_misf_G4  (endoplasmic reticulum)

2341. PAS_chr1-1_0437_GPI_GPI transfer using sugar and lipid dispatched from misfolded GPI protein_GPIR_complex
   6-O-2-O-alpha-D-mannosyl-(1-2)-{alpha-D-mannosyl-2-O-((2-aminoethyl)phosphoryl)-(1-2)-alpha-D-mannosyl-(1-6)-2-O-((2-aminoethyl)phosphoryl)-alpha-D-mannosyl-(1-4)-alpha-D-glucosaminyl}-O-inositol-P-ceramide C (C26) + PAS_chr1-1_0437 => H2O + PAS_chr1-1_0437_GPI_G6  (endoplasmic reticulum)

2342. PAS chr1-1 0437 GPI G6 ERAD misfold sec Kar2p complex
   6 ATP + 6 H2O + PAS_chr1-1_0437_GPI_G6 => 6 ADP + 6 Phosphate + 6 H+ + PAS_chr1-1_0437_GPI_G6_misf  (endoplasmic reticulum)

2343. PAS chr1-1 0437 GPI G6 ERAD2B
   PAS_chr1-1_0437_GPI_G6_misf => PAS_chr1-1_0437_GPI_G6_misf_G1  (endoplasmic reticulum)

2344. PAS_chr1-1_0437_GPI_G6_ER no real function3
   PAS_chr1-1_0437_GPI_G6_misf_G1 => PAS_chr1-1_0437_GPI_G6_misf_G2  (endoplasmic reticulum)

2345. PAS_chr1-1_0437_GPI_G6_ER no real function4
   PAS_chr1-1_0437_GPI_G6_misf_G2 => PAS_chr1-1_0437_GPI_G6_misf_G3  (endoplasmic reticulum)

2346. PAS chr1-1 0437 GPI G6 GPImisfoldII
   H2O + PAS_chr1-1_0437_GPI_G6_misf_G3 => 6-O-2-O-alpha-D-mannosyl-(1-2)-{alpha-D-mannosyl-2-O-((2-aminoethyl)phosphoryl)-(1-2)-alpha-D-mannosyl-(1-6)-2-O-((2-aminoethyl)phosphoryl)-alpha-D-mannosyl-(1-4)-alpha-D-glucosaminyl}-O-inositol-P-ceramide C (C26) + PAS_chr1-1_0437_GPI_G6_misf_G4  (endoplasmic reticulum)

2347. PAS_chr1-3_0161_GPI_GPI transfer using sugar and lipid dispatched from misfolded GPI protein_GPIR_complex
   6-O-2-O-alpha-D-mannosyl-(1-2)-{alpha-D-mannosyl-2-O-((2-aminoethyl)phosphoryl)-(1-2)-alpha-D-mannosyl-(1-6)-2-O-((2-aminoethyl)phosphoryl)-alpha-D-mannosyl-(1-4)-alpha-D-glucosaminyl}-O-inositol-P-ceramide C (C26) + PAS_chr1-3_0161 => H2O + PAS_chr1-3_0161_GPI_G6  (endoplasmic reticulum)

2348. PAS_chr1-3_0161_GPI_G6_ERNG_NG_OSTC_complex ER N-glycosylation
   (Glc)3(GlcNAc)2(Man)9(PP-Dol)1 + PAS_chr1-3_0161_GPI_G6 => Dolichyl phosphate + PAS_chr1-3_0161_GPI_G6_G3M9  (endoplasmic reticulum)

2349. PAS_chr1-3_0161_GPI_G6_ERNG_FLI_NG_Cwh41p_complex ER Glycan trimming I
   H2O + PAS_chr1-3_0161_GPI_G6_G3M9 => D-Glucose + PAS_chr1-3_0161_GPI_G6_G2M9  (endoplasmic reticulum)

2350. PAS_chr1-3_0161_GPI_G6_ERNG_FLII_NG_Rot2p_complex ER Glycan trimming II
   H2O + PAS_chr1-3_0161_GPI_G6_G2M9 => D-Glucose + PAS_chr1-3_0161_GPI_G6_G1M9  (endoplasmic reticulum)

2351. PAS_chr1-3_0161_GPI_G6_ERNG_FLIII_NG_Rot2p_complex ER Glycan trimming III
   H2O + PAS_chr1-3_0161_GPI_G6_G1M9 => D-Glucose + PAS_chr1-3_0161_GPI_G6_M9  (endoplasmic reticulum)

2352. PAS_chr1-3_0161_GPI_G6_ERNG_FLIV_NG_Mns1p_complex ER demanosylation I
   H2O + PAS_chr1-3_0161_GPI_G6_M9 => D-Mannose + PAS_chr1-3_0161_GPI_G6_M8  (endoplasmic reticulum)

2353. PAS_chr1-3_0161_GPI_G6_M8_COPII_GPI_ERGL1C_sec_Sec12p_Sar1p_Sec23p_Sec24p_Emp24p_Erp1p_Erp2p_Erv25p_Bos1p_Bet1p_complex Pre budding complex forming for GPI-anchored proteins
   H2O + GTP + PAS_chr1-3_0161_GPI_G6_M8 => Phosphate + H+ + GDP + PAS_chr1-3_0161_GPI_G6_M8_GPI_G1_COP  (endoplasmic reticulum)

2354. PAS_chr1-3_0161_GPI_G6_M8_COPII_GPI_ERGL1C_sec_Sec12p_Sar1p_Shl23p_Lst1p_Emp24p_Erp1p_Erp2p_Erv25p_Bos1p_Bet1p_complex Pre budding complex forming for GPI-anchored proteins
   H2O + GTP + PAS_chr1-3_0161_GPI_G6_M8 => Phosphate + H+ + GDP + PAS_chr1-3_0161_GPI_G6_M8_GPI_G1_COP  (endoplasmic reticulum)

2355. PAS chr1-3 0161 GPI G6 M9 ERAD misfold sec Kar2p complex
   3 ATP + 3 H2O + PAS_chr1-3_0161_GPI_G6_M9 => 3 ADP + 3 Phosphate + 3 H+ + PAS_chr1-3_0161_GPI_G6_M9_misf  (endoplasmic reticulum)

2356. PAS chr1-3 0161 GPI G6 M9 ERAD2B
   PAS_chr1-3_0161_GPI_G6_M9_misf => PAS_chr1-3_0161_GPI_G6_M9_misf_G1  (endoplasmic reticulum)

2357. PAS_chr1-3_0161_GPI_G6_M9_ER demanosylation_s_ERAD3A_sec_Mns1p_complex
   H2O + PAS_chr1-3_0161_GPI_G6_M9_misf_G1 => D-Mannose + PAS_chr1-3_0161_GPI_G6_M9_misf_G2  (endoplasmic reticulum)

2358. PAS_chr1-3_0161_GPI_G6_M9_ERNG_FL_NG_Htm1p_Pdi1P complex ER demanosylation
   H2O + PAS_chr1-3_0161_GPI_G6_M9_misf_G2 => D-Mannose + PAS_chr1-3_0161_GPI_G6_M9_misf_G3  (endoplasmic reticulum)

2359. PAS chr1-3 0161 GPI G6 M9 GPImisfoldII
   H2O + PAS_chr1-3_0161_GPI_G6_M9_misf_G3 => 6-O-2-O-alpha-D-mannosyl-(1-2)-{alpha-D-mannosyl-2-O-((2-aminoethyl)phosphoryl)-(1-2)-alpha-D-mannosyl-(1-6)-2-O-((2-aminoethyl)phosphoryl)-alpha-D-mannosyl-(1-4)-alpha-D-glucosaminyl}-O-inositol-P-ceramide C (C26) + PAS_chr1-3_0161_GPI_G6_M9_misf_G4  (endoplasmic reticulum)

2360. PAS_chr1-3_0209_GPI_GPI transfer using sugar and lipid dispatched from misfolded GPI protein_GPIR_complex
   6-O-2-O-alpha-D-mannosyl-(1-2)-{alpha-D-mannosyl-2-O-((2-aminoethyl)phosphoryl)-(1-2)-alpha-D-mannosyl-(1-6)-2-O-((2-aminoethyl)phosphoryl)-alpha-D-mannosyl-(1-4)-alpha-D-glucosaminyl}-O-inositol-P-ceramide C (C26) + PAS_chr1-3_0209 => H2O + PAS_chr1-3_0209_GPI_G6  (endoplasmic reticulum)

2361. PAS chr1-3 0209 GPI G6 ERAD misfold sec Kar2p complex
   7 ATP + 7 H2O + PAS_chr1-3_0209_GPI_G6 => 7 ADP + 7 Phosphate + 7 H+ + PAS_chr1-3_0209_GPI_G6_misf  (endoplasmic reticulum)

2362. PAS chr1-3 0209 GPI G6 ERAD2B
   PAS_chr1-3_0209_GPI_G6_misf => PAS_chr1-3_0209_GPI_G6_misf_G1  (endoplasmic reticulum)

2363. PAS_chr1-3_0209_GPI_G6_ER no real function3
   PAS_chr1-3_0209_GPI_G6_misf_G1 => PAS_chr1-3_0209_GPI_G6_misf_G2  (endoplasmic reticulum)

2364. PAS_chr1-3_0209_GPI_G6_ER no real function4
   PAS_chr1-3_0209_GPI_G6_misf_G2 => PAS_chr1-3_0209_GPI_G6_misf_G3  (endoplasmic reticulum)

2365. PAS chr1-3 0209 GPI G6 GPImisfoldII
   H2O + PAS_chr1-3_0209_GPI_G6_misf_G3 => 6-O-2-O-alpha-D-mannosyl-(1-2)-{alpha-D-mannosyl-2-O-((2-aminoethyl)phosphoryl)-(1-2)-alpha-D-mannosyl-(1-6)-2-O-((2-aminoethyl)phosphoryl)-alpha-D-mannosyl-(1-4)-alpha-D-glucosaminyl}-O-inositol-P-ceramide C (C26) + PAS_chr1-3_0209_GPI_G6_misf_G4  (endoplasmic reticulum)

2366. PAS_chr2-2_0350_GPI_GPI transfer using sugar and lipid dispatched from misfolded GPI protein_GPIR_complex
   6-O-2-O-alpha-D-mannosyl-(1-2)-{alpha-D-mannosyl-2-O-((2-aminoethyl)phosphoryl)-(1-2)-alpha-D-mannosyl-(1-6)-2-O-((2-aminoethyl)phosphoryl)-alpha-D-mannosyl-(1-4)-alpha-D-glucosaminyl}-O-inositol-P-ceramide C (C26) + PAS_chr2-2_0350 => H2O + PAS_chr2-2_0350_GPI_G6  (endoplasmic reticulum)

2367. PAS_chr2-2_0350_GPI_G6_OG_EROG_Pmt2p_Pmt5p_Pmt1p_Pmt6p_Pmt4p_complex ER O-glycosylation
   Dolichyl phosphate D-mannose + PAS_chr2-2_0350_GPI_G6 => Dolichyl phosphate + PAS_chr2-2_0350_GPI_G6_OG_M1  (endoplasmic reticulum)

2368. PAS chr2-2 0350 GPI G6 OG M1 ERAD misfold sec Kar2p complex
   7 ATP + 7 H2O + PAS_chr2-2_0350_GPI_G6_OG_M1 => 7 ADP + 7 Phosphate + 7 H+ + PAS_chr2-2_0350_GPI_G6_OG_M1_misf  (endoplasmic reticulum)

2369. PAS chr2-2 0350 GPI G6 OG M1 ERAD2B
   PAS_chr2-2_0350_GPI_G6_OG_M1_misf => PAS_chr2-2_0350_GPI_G6_OG_M1_misf_G1  (endoplasmic reticulum)

2370. PAS_chr2-2_0350_GPI_G6_OG_M1_ER no real function3
   PAS_chr2-2_0350_GPI_G6_OG_M1_misf_G1 => PAS_chr2-2_0350_GPI_G6_OG_M1_misf_G2  (endoplasmic reticulum)

2371. PAS_chr2-2_0350_GPI_G6_OG_M1_ER no real function4
   PAS_chr2-2_0350_GPI_G6_OG_M1_misf_G2 => PAS_chr2-2_0350_GPI_G6_OG_M1_misf_G3  (endoplasmic reticulum)

2372. PAS chr2-2 0350 GPI G6 OG M1 GPImisfoldII
   H2O + PAS_chr2-2_0350_GPI_G6_OG_M1_misf_G3 => 6-O-2-O-alpha-D-mannosyl-(1-2)-{alpha-D-mannosyl-2-O-((2-aminoethyl)phosphoryl)-(1-2)-alpha-D-mannosyl-(1-6)-2-O-((2-aminoethyl)phosphoryl)-alpha-D-mannosyl-(1-4)-alpha-D-glucosaminyl}-O-inositol-P-ceramide C (C26) + PAS_chr2-2_0350_GPI_G6_OG_M1_misf_G4  (endoplasmic reticulum)

2373. PAS_chr4_0261_GPI_GPI transfer using sugar and lipid dispatched from misfolded GPI protein_GPIR_complex
   6-O-2-O-alpha-D-mannosyl-(1-2)-{alpha-D-mannosyl-2-O-((2-aminoethyl)phosphoryl)-(1-2)-alpha-D-mannosyl-(1-6)-2-O-((2-aminoethyl)phosphoryl)-alpha-D-mannosyl-(1-4)-alpha-D-glucosaminyl}-O-inositol-P-ceramide C (C26) + PAS_chr4_0261 => H2O + PAS_chr4_0261_GPI_G6  (endoplasmic reticulum)

2374. PAS_chr4_0261_GPI_G6_ERNG_NG_OSTC_complex ER N-glycosylation
   (Glc)3(GlcNAc)2(Man)9(PP-Dol)1 + PAS_chr4_0261_GPI_G6 => Dolichyl phosphate + PAS_chr4_0261_GPI_G6_G3M9  (endoplasmic reticulum)

2375. PAS_chr4_0261_GPI_G6_ERNG_FLI_NG_Cwh41p_complex ER Glycan trimming I
   H2O + PAS_chr4_0261_GPI_G6_G3M9 => D-Glucose + PAS_chr4_0261_GPI_G6_G2M9  (endoplasmic reticulum)

2376. PAS_chr4_0261_GPI_G6_ERNG_FLII_NG_Rot2p_complex ER Glycan trimming II
   H2O + PAS_chr4_0261_GPI_G6_G2M9 => D-Glucose + PAS_chr4_0261_GPI_G6_G1M9  (endoplasmic reticulum)

2377. PAS_chr4_0261_GPI_G6_ERNG_FLIII_NG_Rot2p_complex ER Glycan trimming III
   H2O + PAS_chr4_0261_GPI_G6_G1M9 => D-Glucose + PAS_chr4_0261_GPI_G6_M9  (endoplasmic reticulum)

2378. PAS_chr4_0261_GPI_G6_ERNG_FLIV_NG_Mns1p_complex ER demanosylation I
   H2O + PAS_chr4_0261_GPI_G6_M9 => D-Mannose + PAS_chr4_0261_GPI_G6_M8  (endoplasmic reticulum)

2379. PAS_chr4_0261_GPI_G6_M8_COPII_GPI_ERGL1C_sec_Sec12p_Sar1p_Sec23p_Sec24p_Emp24p_Erp1p_Erp2p_Erv25p_Bos1p_Bet1p_complex Pre budding complex forming for GPI-anchored proteins
   H2O + GTP + PAS_chr4_0261_GPI_G6_M8 => Phosphate + H+ + GDP + PAS_chr4_0261_GPI_G6_M8_GPI_G1_COP  (endoplasmic reticulum)

2380. PAS_chr4_0261_GPI_G6_M8_COPII_GPI_ERGL1C_sec_Sec12p_Sar1p_Shl23p_Lst1p_Emp24p_Erp1p_Erp2p_Erv25p_Bos1p_Bet1p_complex Pre budding complex forming for GPI-anchored proteins
   H2O + GTP + PAS_chr4_0261_GPI_G6_M8 => Phosphate + H+ + GDP + PAS_chr4_0261_GPI_G6_M8_GPI_G1_COP  (endoplasmic reticulum)

2381. PAS chr4 0261 GPI G6 M9 ERAD misfold sec Kar2p complex
   10 ATP + 10 H2O + PAS_chr4_0261_GPI_G6_M9 => 10 ADP + 10 Phosphate + 10 H+ + PAS_chr4_0261_GPI_G6_M9_misf  (endoplasmic reticulum)

2382. PAS chr4 0261 GPI G6 M9 ERAD2B
   PAS_chr4_0261_GPI_G6_M9_misf => PAS_chr4_0261_GPI_G6_M9_misf_G1  (endoplasmic reticulum)

2383. PAS_chr4_0261_GPI_G6_M9_ER demanosylation_s_ERAD3A_sec_Mns1p_complex
   H2O + PAS_chr4_0261_GPI_G6_M9_misf_G1 => D-Mannose + PAS_chr4_0261_GPI_G6_M9_misf_G2  (endoplasmic reticulum)

2384. PAS_chr4_0261_GPI_G6_M9_ERNG_FL_NG_Htm1p_Pdi1P complex ER demanosylation
   H2O + PAS_chr4_0261_GPI_G6_M9_misf_G2 => D-Mannose + PAS_chr4_0261_GPI_G6_M9_misf_G3  (endoplasmic reticulum)

2385. PAS chr4 0261 GPI G6 M9 GPImisfoldII
   H2O + PAS_chr4_0261_GPI_G6_M9_misf_G3 => 6-O-2-O-alpha-D-mannosyl-(1-2)-{alpha-D-mannosyl-2-O-((2-aminoethyl)phosphoryl)-(1-2)-alpha-D-mannosyl-(1-6)-2-O-((2-aminoethyl)phosphoryl)-alpha-D-mannosyl-(1-4)-alpha-D-glucosaminyl}-O-inositol-P-ceramide C (C26) + PAS_chr4_0261_GPI_G6_M9_misf_G4  (endoplasmic reticulum)

2386. dummyER_DSB_GPI_GPI transfer using sugar and lipid dispatched from misfolded GPI protein_GPIR_complex
   0.00866663 6-O-2-O-alpha-D-mannosyl-(1-2)-{alpha-D-mannosyl-2-O-((2-aminoethyl)phosphoryl)-(1-2)-alpha-D-mannosyl-(1-6)-2-O-((2-aminoethyl)phosphoryl)-alpha-D-mannosyl-(1-4)-alpha-D-glucosaminyl}-O-inositol-P-ceramide C (C26) + dummyER_DSB => 0.00866663 H2O + dummyER_DSB_GPI_G6  (endoplasmic reticulum)

2387. dummyER_DSB_GPI_G6_OG_EROG_Pmt2p_Pmt5p_Pmt1p_Pmt6p_Pmt4p_complex ER O-glycosylation
   0.0544877 Dolichyl phosphate D-mannose + dummyER_DSB_GPI_G6 => 0.0544877 Dolichyl phosphate + dummyER_DSB_GPI_G6_OG_M1  (endoplasmic reticulum)

2388. dolichyl-phosphate phosphohydrolase
   H2O + Dolichyl phosphate => Phosphate + Dolichol  (endoplasmic reticulum)

2389. Phosphatidylinositol glycan
   Dolichyl phosphate + H+ + G00140 => Dolichyl phosphate D-mannose + G00149  (endoplasmic reticulum)
   Genes: PAS_chr3_0882

2390. Dolichyl-phosphate-mannose--protein mannosyltransferase, endoplasmic reticular
   Dolichyl phosphate D-mannose => Dolichyl phosphate + H+ + Mannan  (endoplasmic reticulum)
   Genes: PAS_chr2-1_0212

2391. Phosphatidylinositol glycan
   Dolichyl phosphate + H+ + G00140 => Dolichyl phosphate D-mannose + G00149  (endoplasmic reticulum)
   Genes: PAS_chr3_0620

2392. Dolichyl-phosphate-mannose--protein mannosyltransferase, endoplasmic reticular
   Dolichyl phosphate D-mannose => Dolichyl phosphate + H+ + Mannan  (endoplasmic reticulum)
   Genes: PAS_chr4_0777

2393. Phosphatidylinositol glycan
   Dolichyl phosphate + H+ + G00140 => Dolichyl phosphate D-mannose + G00149  (endoplasmic reticulum)
   Genes: PAS_chr3_0999

2394. Dolichyl-phosphate-mannose--protein mannosyltransferase, endoplasmic reticular
   Dolichyl phosphate D-mannose => Dolichyl phosphate + H+ + Mannan  (endoplasmic reticulum)
   Genes: PAS_chr2-1_0256

2395. Phosphatidylinositol glycan
   Dolichyl phosphate + H+ + G00140 => Dolichyl phosphate D-mannose + G00149  (endoplasmic reticulum)
   Genes: PAS_chr3_0386

2396. Phosphatidylinositol glycan
   Dolichyl phosphate D-mannose + G00148 => Dolichyl phosphate + G00149  (endoplasmic reticulum)
   Genes: PAS_chr3_0929

2397. Phosphatidylinositol glycan
   Dolichyl phosphate + H+ + G00140 => Dolichyl phosphate D-mannose + G00149  (endoplasmic reticulum)
   Genes: PAS_chr2-2_0036

2398. Phosphatidylinositol glycan
   Dolichyl phosphate D-mannose + G00148 => Dolichyl phosphate + G00149  (endoplasmic reticulum)
   Genes: PAS_chr3_0882

2399. Phosphatidylinositol glycan
   Dolichyl phosphate + H+ + G00140 => Dolichyl phosphate D-mannose + G00149  (endoplasmic reticulum)
   Genes: PAS_chr2-2_0125

2400. Phosphatidylinositol glycan
   Dolichyl phosphate D-mannose + G00148 => Dolichyl phosphate + G00149  (endoplasmic reticulum)
   Genes: PAS_chr3_0620

2401. Phosphatidylinositol glycan
   Dolichyl phosphate + H+ + G00140 => Dolichyl phosphate D-mannose + G00149  (endoplasmic reticulum)
   Genes: PAS_chr2-2_0039

2402. Phosphatidylinositol glycan
   Dolichyl phosphate D-mannose + G00148 => Dolichyl phosphate + G00149  (endoplasmic reticulum)
   Genes: PAS_chr3_0999

2403. Phosphatidylinositol glycan
   Dolichyl phosphate + H+ + G00140 => Dolichyl phosphate D-mannose + G00149  (endoplasmic reticulum)
   Genes: PAS_chr4_0471

2404. Phosphatidylinositol glycan
   Dolichyl phosphate D-mannose + G00148 => Dolichyl phosphate + G00149  (endoplasmic reticulum)
   Genes: PAS_chr3_0386

2405. Phosphatidylinositol glycan
   Dolichyl phosphate + H+ + G00140 => Dolichyl phosphate D-mannose + G00149  (endoplasmic reticulum)
   Genes: PAS_chr4_0451

2406. Phosphatidylinositol glycan
   Dolichyl phosphate D-mannose + G00148 => Dolichyl phosphate + G00149  (endoplasmic reticulum)
   Genes: PAS_chr2-2_0036

2407. Phosphatidylinositol glycan
   Dolichyl phosphate + H+ + G00140 => Dolichyl phosphate D-mannose + G00149  (endoplasmic reticulum)
   Genes: PAS_chr2-1_0549

2408. Phosphatidylinositol glycan
   Dolichyl phosphate D-mannose + G00148 => Dolichyl phosphate + G00149  (endoplasmic reticulum)
   Genes: PAS_chr2-2_0125

2409. Phosphatidylinositol glycan
   Dolichyl phosphate + H+ + G00140 => Dolichyl phosphate D-mannose + G00149  (endoplasmic reticulum)
   Genes: PAS_chr4_0450

2410. Phosphatidylinositol glycan
   Dolichyl phosphate D-mannose + G00148 => Dolichyl phosphate + G00149  (endoplasmic reticulum)
   Genes: PAS_chr2-2_0039

2411. Phosphatidylinositol glycan
   Dolichyl phosphate + H+ + G00140 => Dolichyl phosphate D-mannose + G00149  (endoplasmic reticulum)
   Genes: PAS_chr1-4_0696

2412. Phosphatidylinositol glycan
   Dolichyl phosphate D-mannose + G00148 => Dolichyl phosphate + G00149  (endoplasmic reticulum)
   Genes: PAS_chr4_0471

2413. Phosphatidylinositol glycan
   Dolichyl phosphate + H+ + G00140 => Dolichyl phosphate D-mannose + G00149  (endoplasmic reticulum)
   Genes: PAS_chr1-4_0475

2414. Phosphatidylinositol glycan
   Dolichyl phosphate D-mannose + G00148 => Dolichyl phosphate + G00149  (endoplasmic reticulum)
   Genes: PAS_chr4_0451

2415. Phosphatidylinositol glycan
   Dolichyl phosphate + H+ + G00140 => Dolichyl phosphate D-mannose + G00149  (endoplasmic reticulum)
   Genes: PAS_chr1-4_0417

2416. Phosphatidylinositol glycan
   Dolichyl phosphate D-mannose + G00148 => Dolichyl phosphate + G00149  (endoplasmic reticulum)
   Genes: PAS_chr2-1_0549

2417. dolichyl-phosphate-mannose-protein mannosyltransferase
   Dolichyl phosphate + H+ + (Man)1 (Ser/Thr)1 => Dolichyl phosphate D-mannose  (endoplasmic reticulum)
   Genes: PAS_chr2-1_0256

2418. Phosphatidylinositol glycan
   Dolichyl phosphate D-mannose + G00148 => Dolichyl phosphate + G00149  (endoplasmic reticulum)
   Genes: PAS_chr4_0450

2419. dolichyl-phosphate-mannose-protein mannosyltransferase
   Dolichyl phosphate + H+ + (Man)1 (Ser/Thr)1 => Dolichyl phosphate D-mannose  (endoplasmic reticulum)
   Genes: PAS_chr2-1_0212

2420. Phosphatidylinositol glycan
   Dolichyl phosphate D-mannose + G00148 => Dolichyl phosphate + G00149  (endoplasmic reticulum)
   Genes: PAS_chr1-4_0696

2421. dolichyl-phosphate-mannose-protein mannosyltransferase
   Dolichyl phosphate + H+ + (Man)1 (Ser/Thr)1 => Dolichyl phosphate D-mannose  (endoplasmic reticulum)
   Genes: PAS_chr4_0777

2422. Phosphatidylinositol glycan
   Dolichyl phosphate D-mannose + G00148 => Dolichyl phosphate + G00149  (endoplasmic reticulum)
   Genes: PAS_chr1-4_0475

2423. dolichyl-phosphate-mannose-protein mannosyltransferase
   Dolichyl phosphate + H+ + (Man)1 (Ser/Thr)1 => Dolichyl phosphate D-mannose  (endoplasmic reticulum)
   Genes: PAS_chr1-1_0286

2424. Phosphatidylinositol glycan
   Dolichyl phosphate D-mannose + G00148 => Dolichyl phosphate + G00149  (endoplasmic reticulum)
   Genes: PAS_chr1-4_0417

2425. H6 phosphoethanolaminyl transferase, endoplasmic reticulum
   phosphatidylethanolamine, yeast-specific + G00149 => 1,2-Diacylglycerol, yeast-specific + G13044  (endoplasmic reticulum)
   Genes: PAS_chr1-4_0381

2426. H6 phosphoethanolaminyl transferase, endoplasmic reticulum
   phosphatidylethanolamine, yeast-specific + G00149 => 1,2-Diacylglycerol, yeast-specific + G13044  (endoplasmic reticulum)
   Genes: PAS_chr4_0652

2427. Phosphatidylinositol glycan
   Dolichyl phosphate D-mannose + G00149 => Dolichyl phosphate + H+ + G00140  (endoplasmic reticulum)
   Genes: PAS_chr3_0929

2428. M4C phosphoethanolaminyl transferase, endoplasmic reticulum
   phosphatidylethanolamine, yeast-specific + G00140 => 1,2-Diacylglycerol, yeast-specific + (GlcN)1 (Ino(acyl)-P)1 (Man)4 (EtN)2 (P)2  (endoplasmic reticulum)
   Genes: PAS_chr1-4_0381

2429. Phosphatidylinositol glycan
   Dolichyl phosphate D-mannose + G00149 => Dolichyl phosphate + H+ + G00140  (endoplasmic reticulum)
   Genes: PAS_chr3_0882

2430. Phosphatidylinositol glycan
   Dolichyl phosphate D-mannose + G00149 => Dolichyl phosphate + H+ + G00140  (endoplasmic reticulum)
   Genes: PAS_chr3_0620

2431. Phosphatidylinositol glycan
   Dolichyl phosphate D-mannose + G00149 => Dolichyl phosphate + H+ + G00140  (endoplasmic reticulum)
   Genes: PAS_chr3_0999

2432. Phosphatidylinositol glycan
   Dolichyl phosphate D-mannose + G00149 => Dolichyl phosphate + H+ + G00140  (endoplasmic reticulum)
   Genes: PAS_chr3_0386

2433. Phosphatidylinositol glycan
   Dolichyl phosphate D-mannose + G00149 => Dolichyl phosphate + H+ + G00140  (endoplasmic reticulum)
   Genes: PAS_chr2-2_0036

2434. Phosphatidylinositol glycan
   Dolichyl phosphate D-mannose + G00149 => Dolichyl phosphate + H+ + G00140  (endoplasmic reticulum)
   Genes: PAS_chr2-2_0125

2435. Phosphatidylinositol glycan
   Dolichyl phosphate D-mannose + G00149 => Dolichyl phosphate + H+ + G00140  (endoplasmic reticulum)
   Genes: PAS_chr2-2_0039

2436. Phosphatidylinositol glycan
   Dolichyl phosphate D-mannose + G00149 => Dolichyl phosphate + H+ + G00140  (endoplasmic reticulum)
   Genes: PAS_chr4_0471

2437. Phosphatidylinositol glycan
   Dolichyl phosphate D-mannose + G00149 => Dolichyl phosphate + H+ + G00140  (endoplasmic reticulum)
   Genes: PAS_chr4_0451

2438. Phosphatidylinositol glycan
   Dolichyl phosphate D-mannose + G00149 => Dolichyl phosphate + H+ + G00140  (endoplasmic reticulum)
   Genes: PAS_chr2-1_0549

2439. Phosphatidylinositol glycan
   Dolichyl phosphate D-mannose + G00149 => Dolichyl phosphate + H+ + G00140  (endoplasmic reticulum)
   Genes: PAS_chr4_0450

2440. Phosphatidylinositol glycan
   Dolichyl phosphate D-mannose + G00149 => Dolichyl phosphate + H+ + G00140  (endoplasmic reticulum)
   Genes: PAS_chr1-4_0696

2441. Phosphatidylinositol glycan
   Dolichyl phosphate D-mannose + G00149 => Dolichyl phosphate + H+ + G00140  (endoplasmic reticulum)
   Genes: PAS_chr1-4_0475

2442. Phosphatidylinositol glycan
   Dolichyl phosphate D-mannose + G00149 => Dolichyl phosphate + H+ + G00140  (endoplasmic reticulum)
   Genes: PAS_chr1-4_0417

2443. ALG3
   Dolichyl phosphate D-mannose + (alpha-D-Mannosyl)4-beta-D-mannosyl-diacetylchitobiosyldiphosphodolichol => Dolichyl phosphate + H+ + (GlcNAc)2(Man)6(PP-Dol)1  (endoplasmic reticulum)
   Genes: PAS_chr4_0712

2444. ALG9
   Dolichyl phosphate D-mannose + (GlcNAc)2(Man)6(PP-Dol)1 => Dolichyl phosphate + H+ + (GlcNAc)2(Man)7(PP-Dol)1  (endoplasmic reticulum)
   Genes: PAS_chr2-2_0036

2445. ALG12
   Dolichyl phosphate D-mannose + (GlcNAc)2(Man)7(PP-Dol)1 => Dolichyl phosphate + H+ + (GlcNAc)2(Man)8(PP-Dol)1  (endoplasmic reticulum)
   Genes: PAS_chr4_0544

2446. ALG9
   Dolichyl phosphate D-mannose + (GlcNAc)2(Man)8(PP-Dol)1 => Dolichyl phosphate + H+ + (GlcNAc)2(Man)9(PP-Dol)1  (endoplasmic reticulum)
   Genes: PAS_chr2-2_0036

2447. ALG6
   Dolichyl beta-D-glucosyl phosphate + (GlcNAc)2(Man)9(PP-Dol)1 => Dolichyl phosphate + H+ + (Glc)1(GlcNAc)2(Man)9(PP-Dol)1  (endoplasmic reticulum)
   Genes: PAS_chr2-1_0549

2448. ALG8
   Dolichyl beta-D-glucosyl phosphate + (Glc)1(GlcNAc)2(Man)9(PP-Dol)1 => Dolichyl phosphate + H+ + (Glc)2(GlcNAc)2(Man)9(PP-Dol)1  (endoplasmic reticulum)
   Genes: PAS_chr3_0999

2449. ALG10
   Dolichyl beta-D-glucosyl phosphate + (Glc)2(GlcNAc)2(Man)9(PP-Dol)1 => Dolichyl phosphate + H+ + (Glc)3(GlcNAc)2(Man)9(PP-Dol)1  (endoplasmic reticulum)
   Genes: PAS_chr1-4_0475

2450. STT
   (Glc)3(GlcNAc)2(Man)9(PP-Dol)1 => Dolichyl diphosphate + (Glc)3(GlcNAc)2(Man)9(Asn)1  (endoplasmic reticulum)
   Genes: PAS_chr1-4_0685 and PAS_chr2-1_0423 and PAS_chr1-3_0248 and PAS_chr2-2_0346 and PAS_chr3_0741 and PAS_chr3_1142 and PAS_chr4_0610

2451. Dolichyl-diphosphate phosphohydrolase
   H2O + Dolichyl diphosphate => Phosphate + Dolichyl phosphate + H+  (endoplasmic reticulum)
   Genes: PAS_chr4_0264

2452. mannosyl-oligosaccharide glucosidase, endoplasmic reticulum
   H2O + (Glc)3(GlcNAc)2(Man)9(Asn)1 => D-Glucose + (Glc)2(GlcNAc)2(Man)9(Asn)1  (endoplasmic reticulum)
   Genes: PAS_chr1-1_0215

2453. mannosyl-oligosaccharide glucosidase, endoplasmic reticulum
   H2O + (Glc)2(GlcNAc)2(Man)9(Asn)1 => D-Glucose + (Glc)1(GlcNAc)2(Man)9(Asn)1  (endoplasmic reticulum)
   Genes: PAS_chr2-1_0778

2454. mannosyl-oligosaccharide glucosidase, endoplasmic reticulum
   H2O + (Glc)1(GlcNAc)2(Man)9(Asn)1 => D-Glucose + (GlcNAc)2(Man)9(Asn)1  (endoplasmic reticulum)
   Genes: PAS_chr2-1_0778

2455. mannosyl-oligosaccharide 1,2-alpha-mannosidase, endoplasmic reticulum
   H2O + (GlcNAc)2(Man)9(Asn)1 => D-Mannose + G10694  (endoplasmic reticulum)
   Genes: PAS_chr2-1_0753

2456. mannosyl-oligosaccharide 1,2-alpha-mannosidase, endoplasmic reticulum
   H2O + (GlcNAc)2(Man)9(Asn)1 => D-Mannose + G10694  (endoplasmic reticulum)
   Genes: PAS_chr3_0891

2457. PAS_FragB_0040_OG_M1_ERNG_NG_OSTC_complex ER N-glycosylation
   (Glc)3(GlcNAc)2(Man)9(PP-Dol)1 + PAS_FragB_0040_OG_M1 => Dolichyl phosphate + PAS_FragB_0040_OG_M1_G3M9  (endoplasmic reticulum)

2458. PAS_FragB_0040_OG_M1_ERNG_FLI_NG_Cwh41p_complex ER Glycan trimming I
   H2O + PAS_FragB_0040_OG_M1_G3M9 => D-Glucose + PAS_FragB_0040_OG_M1_G2M9  (endoplasmic reticulum)

2459. PAS_FragB_0040_OG_M1_ERNG_FLII_NG_Rot2p_complex ER Glycan trimming II
   H2O + PAS_FragB_0040_OG_M1_G2M9 => D-Glucose + PAS_FragB_0040_OG_M1_G1M9  (endoplasmic reticulum)

2460. PAS_FragB_0040_OG_M1_ERNG_FLIII_NG_Rot2p_complex ER Glycan trimming III
   H2O + PAS_FragB_0040_OG_M1_G1M9 => D-Glucose + PAS_FragB_0040_OG_M1_M9  (endoplasmic reticulum)

2461. PAS_FragB_0040_OG_M1_ERNG_FLIV_NG_Mns1p_complex ER demanosylation I
   H2O + PAS_FragB_0040_OG_M1_M9 => D-Mannose + PAS_FragB_0040_OG_M1_M8  (endoplasmic reticulum)

2462. PAS_FragB_0040_OG_M1_M8_s_COPII_normal_ERGL1A_sec_Sec12p_Sar1p_Sec23p_Sec24p_Erv29p_Bet1p_Bos1p_complex Pre budding complex forming for soluble proteins
   H2O + GTP + PAS_FragB_0040_OG_M1_M8 => Phosphate + H+ + GDP + PAS_FragB_0040_OG_M1_M8_COP_coated  (endoplasmic reticulum)

2463. PAS_FragB_0040_OG_M1_M8_s_COPII_normal_ERGL1A_sec_Sec12p_Sar1p_Shl23p_Lst1p_Erv29p_Bet1p_Bos1p_complex Pre budding complex forming for soluble proteins
   H2O + GTP + PAS_FragB_0040_OG_M1_M8 => Phosphate + H+ + GDP + PAS_FragB_0040_OG_M1_M8_COP_coated  (endoplasmic reticulum)

2464. PAS FragB 0040 OG M1 M9 ERAD misfold sec Kar2p complex
   14 ATP + 14 H2O + PAS_FragB_0040_OG_M1_M9 => 14 ADP + 14 Phosphate + 14 H+ + PAS_FragB_0040_OG_M1_M9_misf  (endoplasmic reticulum)

2465. PAS FragB 0040 OG M1 M9 ERAD2B
   PAS_FragB_0040_OG_M1_M9_misf => PAS_FragB_0040_OG_M1_M9_misf_G1  (endoplasmic reticulum)

2466. PAS_FragB_0040_OG_M1_M9_ER demanosylation_s_ERAD3A_sec_Mns1p_complex
   H2O + PAS_FragB_0040_OG_M1_M9_misf_G1 => D-Mannose + PAS_FragB_0040_OG_M1_M9_misf_G2  (endoplasmic reticulum)

2467. PAS_FragB_0040_OG_M1_M9_ERNG_FL_NG_Htm1p_Pdi1P complex ER demanosylation
   H2O + PAS_FragB_0040_OG_M1_M9_misf_G2 => D-Mannose + PAS_FragB_0040_OG_M1_M9_misf_G3  (endoplasmic reticulum)

2468. PAS FragB 0040 OG M1 M9 GPImisfoldII
   PAS_FragB_0040_OG_M1_M9_misf_G3 => PAS_FragB_0040_OG_M1_M9_misf_G4  (endoplasmic reticulum)

2469. PAS_FragB_0040_OG_M1_M9_Survaliancecplx formation of misfoled protein_Yos9p_Hrd3p_Hrd1p_Usa1p_Der1p
   PAS_FragB_0040_OG_M1_M9_misf_G4 => PAS_FragB_0040_OG_M1_M9_misf_G5  (endoplasmic reticulum)

2470. PAS FragB 0040 OG M1 M9 cycle accumulation
   PAS_FragB_0040_OG_M1_M9_misf => PAS_FragB_0040_OG_M1_M9_misf2  (endoplasmic reticulum)

2471. PAS FragB 0040 OG M1 M9 cycle accumulation sec acc kar2p complex
   140 ATP + 140 H2O + PAS_FragB_0040_OG_M1_M9_misf2 => 140 ADP + 140 Phosphate + 140 H+ + PAS_FragB_0040_OG_M1_M9_misfolding_acc  (endoplasmic reticulum)

2472. PAS_c034_0037_ERNG_NG_OSTC_complex ER N-glycosylation
   2 (Glc)3(GlcNAc)2(Man)9(PP-Dol)1 + PAS_c034_0037 => 2 Dolichyl phosphate + PAS_c034_0037_G3M9  (endoplasmic reticulum)

2473. PAS_c034_0037_ERNG_FLI_NG_Cwh41p_complex ER Glycan trimming I
   2 H2O + PAS_c034_0037_G3M9 => 2 D-Glucose + PAS_c034_0037_G2M9  (endoplasmic reticulum)

2474. PAS_c034_0037_ERNG_FLII_NG_Rot2p_complex ER Glycan trimming II
   2 H2O + PAS_c034_0037_G2M9 => 2 D-Glucose + PAS_c034_0037_G1M9  (endoplasmic reticulum)

2475. PAS_c034_0037_ERNG_FLIII_NG_Rot2p_complex ER Glycan trimming III
   2 H2O + PAS_c034_0037_G1M9 => 2 D-Glucose + PAS_c034_0037_M9  (endoplasmic reticulum)

2476. PAS_c034_0037_ERNG_FLIV_NG_Mns1p_complex ER demanosylation I
   2 H2O + PAS_c034_0037_M9 => 2 D-Mannose + PAS_c034_0037_M8  (endoplasmic reticulum)

2477. PAS_c034_0037_M8_COPII_TransM_ERGL1B_sec_Sec12p_Sar1p_Sec23p_Sec24p_Bet1p_Bos1p_complex Pre budding complex forming for soluble proteins
   H2O + GTP + PAS_c034_0037_M8 => Phosphate + H+ + GDP + PAS_c034_0037_M8_COP_coated  (endoplasmic reticulum)

2478. PAS_c034_0037_M8_COPII_TransM_ERGL1B_sec_Sec12p_Sar1p_Shl23p_Lst1p_Bet1p_Bos1p_complex Pre budding complex forming for soluble proteins
   H2O + GTP + PAS_c034_0037_M8 => Phosphate + H+ + GDP + PAS_c034_0037_M8_COP_coated  (endoplasmic reticulum)

2479. PAS c034 0037 M9 ERAD misfold sec Kar2p complex
   10 ATP + 10 H2O + PAS_c034_0037_M9 => 10 ADP + 10 Phosphate + 10 H+ + PAS_c034_0037_M9_misf  (endoplasmic reticulum)

2480. PAS c034 0037 M9 ERAD2B
   PAS_c034_0037_M9_misf => PAS_c034_0037_M9_misf_G1  (endoplasmic reticulum)

2481. PAS_c034_0037_M9_ER demanosylation_s_ERAD3A_sec_Mns1p_complex
   2 H2O + PAS_c034_0037_M9_misf_G1 => 2 D-Mannose + PAS_c034_0037_M9_misf_G2  (endoplasmic reticulum)

2482. PAS_c034_0037_M9_ERNG_FL_NG_Htm1p_Pdi1P complex ER demanosylation
   2 H2O + PAS_c034_0037_M9_misf_G2 => 2 D-Mannose + PAS_c034_0037_M9_misf_G3  (endoplasmic reticulum)

2483. PAS c034 0037 M9 GPImisfoldII
   PAS_c034_0037_M9_misf_G3 => PAS_c034_0037_M9_misf_G4  (endoplasmic reticulum)

2484. PAS c034 0037 M9 sec Ubc6p Ubc7p Hrd1p Hrd3p Der1p complex
   PAS_c034_0037_M9_misf_G4 => PAS_c034_0037_M9_misf_G5  (endoplasmic reticulum)

2485. PAS c034 0037 M9 ERADM2 sec Ubc6p Ubc7p Doa10p complex
   PAS_c034_0037_M9_misf_G4 => PAS_c034_0037_M9_misf_G5  (endoplasmic reticulum)

2486. PAS c034 0037 M9 cycle accumulation
   PAS_c034_0037_M9_misf => PAS_c034_0037_M9_misf2  (endoplasmic reticulum)

2487. PAS c034 0037 M9 cycle accumulation sec acc kar2p complex
   100 ATP + 100 H2O + PAS_c034_0037_M9_misf2 => 100 ADP + 100 Phosphate + 100 H+ + PAS_c034_0037_M9_misfolding_acc  (endoplasmic reticulum)

2488. PAS_c121_0002_ERNG_NG_OSTC_complex ER N-glycosylation
   (Glc)3(GlcNAc)2(Man)9(PP-Dol)1 + PAS_c121_0002 => Dolichyl phosphate + PAS_c121_0002_G3M9  (endoplasmic reticulum)

2489. PAS_c121_0002_ERNG_FLI_NG_Cwh41p_complex ER Glycan trimming I
   H2O + PAS_c121_0002_G3M9 => D-Glucose + PAS_c121_0002_G2M9  (endoplasmic reticulum)

2490. PAS_c121_0002_ERNG_FLII_NG_Rot2p_complex ER Glycan trimming II
   H2O + PAS_c121_0002_G2M9 => D-Glucose + PAS_c121_0002_G1M9  (endoplasmic reticulum)

2491. PAS_c121_0002_ERNG_FLIII_NG_Rot2p_complex ER Glycan trimming III
   H2O + PAS_c121_0002_G1M9 => D-Glucose + PAS_c121_0002_M9  (endoplasmic reticulum)

2492. PAS_c121_0002_ERNG_FLIV_NG_Mns1p_complex ER demanosylation I
   H2O + PAS_c121_0002_M9 => D-Mannose + PAS_c121_0002_M8  (endoplasmic reticulum)

2493. PAS_c121_0002_M8_COPII_TransM_ERGL1B_sec_Sec12p_Sar1p_Sec23p_Sec24p_Bet1p_Bos1p_complex Pre budding complex forming for soluble proteins
   H2O + GTP + PAS_c121_0002_M8 => Phosphate + H+ + GDP + PAS_c121_0002_M8_COP_coated  (endoplasmic reticulum)

2494. PAS_c121_0002_M8_COPII_TransM_ERGL1B_sec_Sec12p_Sar1p_Shl23p_Lst1p_Bet1p_Bos1p_complex Pre budding complex forming for soluble proteins
   H2O + GTP + PAS_c121_0002_M8 => Phosphate + H+ + GDP + PAS_c121_0002_M8_COP_coated  (endoplasmic reticulum)

2495. PAS c121 0002 M9 ERAD misfold sec Kar2p complex
   12 ATP + 12 H2O + PAS_c121_0002_M9 => 12 ADP + 12 Phosphate + 12 H+ + PAS_c121_0002_M9_misf  (endoplasmic reticulum)

2496. PAS c121 0002 M9 ERAD2B
   PAS_c121_0002_M9_misf => PAS_c121_0002_M9_misf_G1  (endoplasmic reticulum)

2497. PAS_c121_0002_M9_ER demanosylation_s_ERAD3A_sec_Mns1p_complex
   H2O + PAS_c121_0002_M9_misf_G1 => D-Mannose + PAS_c121_0002_M9_misf_G2  (endoplasmic reticulum)

2498. PAS_c121_0002_M9_ERNG_FL_NG_Htm1p_Pdi1P complex ER demanosylation
   H2O + PAS_c121_0002_M9_misf_G2 => D-Mannose + PAS_c121_0002_M9_misf_G3  (endoplasmic reticulum)

2499. PAS c121 0002 M9 GPImisfoldII
   PAS_c121_0002_M9_misf_G3 => PAS_c121_0002_M9_misf_G4  (endoplasmic reticulum)

2500. PAS c121 0002 M9 sec Ubc6p Ubc7p Hrd1p Hrd3p Der1p complex
   PAS_c121_0002_M9_misf_G4 => PAS_c121_0002_M9_misf_G5  (endoplasmic reticulum)

2501. PAS c121 0002 M9 ERADM2 sec Ubc6p Ubc7p Doa10p complex
   PAS_c121_0002_M9_misf_G4 => PAS_c121_0002_M9_misf_G5  (endoplasmic reticulum)

2502. PAS c121 0002 M9 cycle accumulation
   PAS_c121_0002_M9_misf => PAS_c121_0002_M9_misf2  (endoplasmic reticulum)

2503. PAS c121 0002 M9 cycle accumulation sec acc kar2p complex
   120 ATP + 120 H2O + PAS_c121_0002_M9_misf2 => 120 ADP + 120 Phosphate + 120 H+ + PAS_c121_0002_M9_misfolding_acc  (endoplasmic reticulum)

2504. PAS_chr1-1_0009_ERNG_NG_OSTC_complex ER N-glycosylation
   2 (Glc)3(GlcNAc)2(Man)9(PP-Dol)1 + PAS_chr1-1_0009 => 2 Dolichyl phosphate + PAS_chr1-1_0009_G3M9  (endoplasmic reticulum)

2505. PAS_chr1-1_0009_ERNG_FLI_NG_Cwh41p_complex ER Glycan trimming I
   2 H2O + PAS_chr1-1_0009_G3M9 => 2 D-Glucose + PAS_chr1-1_0009_G2M9  (endoplasmic reticulum)

2506. PAS_chr1-1_0009_ERNG_FLII_NG_Rot2p_complex ER Glycan trimming II
   2 H2O + PAS_chr1-1_0009_G2M9 => 2 D-Glucose + PAS_chr1-1_0009_G1M9  (endoplasmic reticulum)

2507. PAS_chr1-1_0009_ERNG_FLIII_NG_Rot2p_complex ER Glycan trimming III
   2 H2O + PAS_chr1-1_0009_G1M9 => 2 D-Glucose + PAS_chr1-1_0009_M9  (endoplasmic reticulum)

2508. PAS_chr1-1_0009_ERNG_FLIV_NG_Mns1p_complex ER demanosylation I
   2 H2O + PAS_chr1-1_0009_M9 => 2 D-Mannose + PAS_chr1-1_0009_M8  (endoplasmic reticulum)

2509. PAS_chr1-1_0009_M8_COPII_TransM_ERGL1B_sec_Sec12p_Sar1p_Sec23p_Sec24p_Bet1p_Bos1p_complex Pre budding complex forming for soluble proteins
   H2O + GTP + PAS_chr1-1_0009_M8 => Phosphate + H+ + GDP + PAS_chr1-1_0009_M8_COP_coated  (endoplasmic reticulum)